Pathway: Carbon metabolism - Massilia sp. NR 4-1
KEGG pathway mnr01200
Organism: Massilia sp. NR 4-1 (Prokaryotes > Bacteria > Betaproteobacteria > Massilia)
Genes are placed on KEGG's reference pathway by orthology. The organism may not use every step.
Class: Pathway map

[Glycolysis (Embden-Meyerhof pathway), glucose => pyruvate (module M00001, complete in this genome)]
1) alpha-D-Glucose => alpha-D-Glucose 6-phosphate. ATP + alpha-D-Glucose <=> ADP + alpha-D-Glucose 6-phosphate (R01786, EC 2.7.1.2). Catalysed by glucokinase: ACZ75_13120, ACZ75_24340.
2) alpha-D-Glucose 6-phosphate <=> D-Fructose 6-phosphate (R13199, EC 5.3.1.9). Catalysed by glucose-6-phosphate isomerase: ACZ75_25465.
3) D-Fructose 6-phosphate => D-Fructose 1,6-bisphosphate. ATP + D-Fructose 6-phosphate <=> ADP + D-Fructose 1,6-bisphosphate (R00756, EC 2.7.1.11). Catalysed by ATP-dependent phosphofructokinase / diphosphate-dependent phosphofructokinase: ACZ75_21945.
4) D-Fructose 1,6-bisphosphate <=> Glycerone phosphate + D-Glyceraldehyde 3-phosphate (R01068, EC 4.1.2.13). Catalysed by fructose-bisphosphate aldolase, class II: ACZ75_22090.
5) Glycerone phosphate <=> D-Glyceraldehyde 3-phosphate. D-Glyceraldehyde 3-phosphate <=> Glycerone phosphate (R01015, EC 5.3.1.1). Catalysed by triosephosphate isomerase (TIM): ACZ75_00595.
6) D-Glyceraldehyde 3-phosphate <=> 3-Phospho-D-glyceroyl phosphate. D-Glyceraldehyde 3-phosphate + Orthophosphate + NAD+ <=> 3-Phospho-D-glyceroyl phosphate + NADH + H+ (R01061, EC 1.2.1.12). Catalysed by glyceraldehyde 3-phosphate dehydrogenase (phosphorylating): gapA (ACZ75_13225).
7) 3-Phospho-D-glyceroyl phosphate <=> 3-Phospho-D-glycerate. ATP + 3-Phospho-D-glycerate <=> ADP + 3-Phospho-D-glyceroyl phosphate (R01512, EC 2.7.2.3). Catalysed by phosphoglycerate kinase: ACZ75_22080.
8) 3-Phospho-D-glycerate <=> 2-Phospho-D-glycerate. 2-Phospho-D-glycerate <=> 3-Phospho-D-glycerate (R01518, EC 5.4.2.11). Catalysed by 2,3-bisphosphoglycerate-dependent phosphoglycerate mutase: gpmA (ACZ75_17570); 2,3-bisphosphoglycerate-dependent phosphoglycerate mutase: ACZ75_14745.
9) 2-Phospho-D-glycerate <=> Phosphoenolpyruvate. 2-Phospho-D-glycerate <=> Phosphoenolpyruvate + H2O (R00658, EC 4.2.1.11). Catalysed by enolase 1/2/3: eno (ACZ75_25670).
10) Phosphoenolpyruvate => Pyruvate. ATP + Pyruvate <=> ADP + Phosphoenolpyruvate (R00200, EC 2.7.1.40). Catalysed by pyruvate kinase: ACZ75_08960, ACZ75_22085.

[Citrate cycle (TCA cycle, Krebs cycle) (module M00009, complete in this genome)]
1) Acetyl-CoA + Oxaloacetate <=> Citrate. Citrate + CoA <=> Acetyl-CoA + H2O + Oxaloacetate (R00351, EC 2.3.3.1, 2.3.3.5). Catalysed by citrate synthase: ACZ75_04515, ACZ75_11500, gltA (ACZ75_26615); 2-methylcitrate synthase: ACZ75_11445.
2) Citrate => Isocitrate. Citrate <=> cis-Aconitate + H2O (R01325, EC 4.2.1.3). Catalysed by aconitate hydratase A / 2-methylisocitrate dehydratase: acnA (ACZ75_26565). Then: Isocitrate <=> cis-Aconitate + H2O (R01900, EC 4.2.1.3). Catalysed by aconitate hydratase A / 2-methylisocitrate dehydratase: acnA. Alternatively: Citrate <=> Isocitrate (R01324, EC 4.2.1.3). Catalysed by aconitate hydratase A / 2-methylisocitrate dehydratase: acnA.
3) Isocitrate => 2-Oxoglutarate. Isocitrate + NADP+ <=> Oxalosuccinate + NADPH + H+ (R01899, EC 1.1.1.42). Catalysed by isocitrate dehydrogenase: ACZ75_11520. Then: Oxalosuccinate <=> 2-Oxoglutarate + CO2 (R00268, EC 1.1.1.42). Catalysed by isocitrate dehydrogenase: ACZ75_11520. Alternatively: Isocitrate + NADP+ <=> 2-Oxoglutarate + CO2 + NADPH + H+ (R00267, EC 1.1.1.42). Catalysed by isocitrate dehydrogenase: ACZ75_11520.
4) 2-Oxoglutarate + Enzyme N6-(lipoyl)lysine => [Dihydrolipoyllysine-residue succinyltransferase] S-succinyldihydrolipoyllysine. 2-Oxoglutarate + Thiamin diphosphate <=> 3-Carboxy-1-hydroxypropyl-ThPP + CO2 (R00621, EC 1.2.4.2). Catalysed by 2-oxoglutarate dehydrogenase E1 component: sucA (ACZ75_26645). Then: 3-Carboxy-1-hydroxypropyl-ThPP + Enzyme N6-(lipoyl)lysine <=> [Dihydrolipoyllysine-residue succinyltransferase] S-succinyldihydrolipoyllysine + Thiamin diphosphate (R03316, EC 1.2.4.2). Catalysed by 2-oxoglutarate dehydrogenase E1 component: sucA. Alternatively: 2-Oxoglutarate + Enzyme N6-(lipoyl)lysine <=> [Dihydrolipoyllysine-residue succinyltransferase] S-succinyldihydrolipoyllysine + CO2 (R01700, EC 1.2.4.2). Catalysed by 2-oxoglutarate dehydrogenase E1 component: sucA.
5) [Dihydrolipoyllysine-residue succinyltransferase] S-succinyldihydrolipoyllysine => Succinyl-CoA + Enzyme N6-(dihydrolipoyl)lysine. Succinyl-CoA + Enzyme N6-(dihydrolipoyl)lysine <=> CoA + [Dihydrolipoyllysine-residue succinyltransferase] S-succinyldihydrolipoyllysine (R02570, EC 2.3.1.61). Catalysed by 2-oxoglutarate dehydrogenase E2 component (dihydrolipoamide succinyltransferase): ACZ75_26650.
6) Enzyme N6-(dihydrolipoyl)lysine => Enzyme N6-(lipoyl)lysine. Enzyme N6-(dihydrolipoyl)lysine + NAD+ <=> Enzyme N6-(lipoyl)lysine + NADH + H+ (R07618, EC 1.8.1.4). Catalysed by dihydrolipoyl dehydrogenase: ACZ75_03990, ACZ75_19950, ACZ75_24525, ACZ75_26660.
7) Succinyl-CoA <=> Succinate. ATP + Succinate + CoA <=> ADP + Orthophosphate + Succinyl-CoA (R00405, EC 6.2.1.5). Catalysed by succinyl-CoA synthetase alpha subunit: ACZ75_22010; succinyl-CoA synthetase beta subunit: sucC (ACZ75_22005). Alternatively: Succinyl-CoA + Acetate <=> Acetyl-CoA + Succinate (R10343, EC 2.8.3.18). Catalysed by succinyl-CoA:acetate CoA-transferase: ACZ75_26535.
8) Succinate <=> Fumarate. Quinone + Succinate <=> Hydroquinone + Fumarate (R02164, EC 1.3.5.1). Catalysed by succinate dehydrogenase flavoprotein subunit: ACZ75_26600; succinate dehydrogenase iron-sulfur subunit: sdhB (ACZ75_26605); succinate dehydrogenase cytochrome b subunit: ACZ75_26590; succinate dehydrogenase membrane anchor subunit: ACZ75_26595.
9) Fumarate <=> (S)-Malate. (S)-Malate <=> Fumarate + H2O (R01082, EC 4.2.1.2). Catalysed by fumarate hydratase, class I: ACZ75_12935; fumarate hydratase, class II: ACZ75_12300.
10) (S)-Malate <=> Oxaloacetate. (S)-Malate + NAD+ <=> Oxaloacetate + NADH + H+ (R00342, EC 1.1.1.37). Catalysed by malate dehydrogenase: ACZ75_26580.

[Methylcitrate cycle (module M00982, complete in this genome)]
1) Oxaloacetate + Propanoyl-CoA <=> 2-Methylcitrate. 2-Methylcitrate + CoA <=> Propanoyl-CoA + Oxaloacetate + H2O (R00931, EC 2.3.3.5). Catalysed by 2-methylcitrate synthase: ACZ75_11445.
2) 2-Methylcitrate => 2-Methyl-trans-aconitate. 2-Methylcitrate <=> 2-Methyl-trans-aconitate + H2O (R11263, EC 4.2.1.117). Catalysed by 2-methylcitrate dehydratase (2-methyl-trans-aconitate forming): ACZ75_11440.
3) 2-Methyl-trans-aconitate <=> (Z)-But-2-ene-1,2,3-tricarboxylate (R11264, EC 5.3.3.-). Catalysed by 2-methylaconitate isomerase: ACZ75_11435.
4) (Z)-But-2-ene-1,2,3-tricarboxylate <=> (2S,3R)-3-Hydroxybutane-1,2,3-tricarboxylate. (2S,3R)-3-Hydroxybutane-1,2,3-tricarboxylate <=> (Z)-But-2-ene-1,2,3-tricarboxylate + H2O (R04425, EC 4.2.1.99). Catalysed by aconitate hydratase A / 2-methylisocitrate dehydratase: acnA.
5) (2S,3R)-3-Hydroxybutane-1,2,3-tricarboxylate <=> Succinate. (2S,3R)-3-Hydroxybutane-1,2,3-tricarboxylate <=> Pyruvate + Succinate (R00409, EC 4.1.3.30). Catalysed by isocitrate/methylisocitrate lyase: ACZ75_01630; methylisocitrate lyase: prpB (ACZ75_11450).
6) Succinate <=> Fumarate. Reaction R02164 (ACZ75_26600, sdhB, ACZ75_26590, ACZ75_26595), as in step 8 of module M00009.
7) Fumarate <=> (S)-Malate. Reaction R01082 (ACZ75_12935, ACZ75_12300), as in step 9 of module M00009.
8) (S)-Malate <=> Oxaloacetate. Reaction R00342 (ACZ75_26580), as in step 10 of module M00009.

[Pentose phosphate pathway, non-oxidative phase, fructose-6P => ribose-5P (module M00007, complete in this genome)]
1) D-Fructose 6-phosphate + D-Glyceraldehyde 3-phosphate <=> D-Erythrose 4-phosphate + D-Xylulose 5-phosphate (R01067, EC 2.2.1.1). Catalysed by transketolase: ACZ75_13230.
2) D-Erythrose 4-phosphate + D-Fructose 6-phosphate <=> Sedoheptulose 7-phosphate + D-Glyceraldehyde 3-phosphate. Sedoheptulose 7-phosphate + D-Glyceraldehyde 3-phosphate <=> D-Erythrose 4-phosphate + D-Fructose 6-phosphate (R08575, EC 2.2.1.2). Catalysed by transaldolase: ACZ75_25420.
3) Sedoheptulose 7-phosphate + D-Glyceraldehyde 3-phosphate <=> D-Ribose 5-phosphate + D-Xylulose 5-phosphate (R01641, EC 2.2.1.1). Catalysed by transketolase: ACZ75_13230.
4) D-Xylulose 5-phosphate <=> D-Ribulose 5-phosphate. D-Ribulose 5-phosphate <=> D-Xylulose 5-phosphate (R01529, EC 5.1.3.1). Catalysed by ribulose-phosphate 3-epimerase: ACZ75_15400.
5) D-Ribulose 5-phosphate <=> D-Ribose 5-phosphate. D-Ribose 5-phosphate <=> D-Ribulose 5-phosphate (R01056, EC 5.3.1.6). Catalysed by ribose 5-phosphate isomerase A: ACZ75_25500.

[Glyoxylate cycle (module M00012, complete in this genome)]
1) Acetyl-CoA + Oxaloacetate <=> Citrate. Reaction R00351 (ACZ75_04515, ACZ75_11500, gltA, ACZ75_11445), as in step 1 of module M00009.
2) Citrate => cis-Aconitate. Reaction R01325 (acnA), as in step 2 of module M00009.
3) cis-Aconitate => Isocitrate. Reaction R01900 (acnA), as in step 2 of module M00009.
4) Isocitrate => Glyoxylate. Isocitrate <=> Succinate + Glyoxylate (R00479, EC 4.1.3.1). Catalysed by isocitrate/methylisocitrate lyase: ACZ75_01630.
5) Acetyl-CoA + Glyoxylate <=> (S)-Malate. (S)-Malate + CoA <=> Acetyl-CoA + H2O + Glyoxylate (R00472, EC 2.3.3.9). Catalysed by malate synthase: ACZ75_06925.
6) (S)-Malate <=> Oxaloacetate. Reaction R00342 (ACZ75_26580), as in step 10 of module M00009.

[Glycine cleavage system (module M00621, complete in this genome)]
1) Glycine + Lipoylprotein <=> [Protein]-S8-aminomethyldihydrolipoyllysine + CO2 (R03425, EC 1.4.4.2). Catalysed by glycine cleavage system P protein (glycine dehydrogenase): ACZ75_03410.
2) [Protein]-S8-aminomethyldihydrolipoyllysine + Tetrahydrofolate <=> Dihydrolipoylprotein + 5,10-Methylenetetrahydrofolate + Ammonia (R04125, EC 2.1.2.10). Catalysed by glycine cleavage system T protein (aminomethyltransferase): ACZ75_03420.
3) Dihydrolipoylprotein => Lipoylprotein. Dihydrolipoylprotein + NAD+ <=> Lipoylprotein + NADH + H+ (R03815, EC 1.8.1.4). Catalysed by dihydrolipoyl dehydrogenase: ACZ75_03990, ACZ75_19950, ACZ75_24525, ACZ75_26660.
4) From the substrate of step 2: Glycine + Tetrahydrofolate => Ammonia + 5,10-Methylenetetrahydrofolate. Glycine + Tetrahydrofolate + NAD+ <=> 5,10-Methylenetetrahydrofolate + Ammonia + CO2 + NADH + H+ (R01221, EC 1.4.1.27). Catalysed by glycine cleavage system P protein (glycine dehydrogenase): ACZ75_03410; dihydrolipoyl dehydrogenase: ACZ75_03990, ACZ75_19950, ACZ75_24525, ACZ75_26660; glycine cleavage system T protein (aminomethyltransferase): ACZ75_03420; glycine cleavage system H protein: ACZ75_03415.

[Serine biosynthesis, glycerate-3P => serine (module M00020, complete in this genome)]
1) 3-Phospho-D-glycerate => 3-Phosphonooxypyruvate. 3-Phospho-D-glycerate + NAD+ <=> 3-Phosphonooxypyruvate + NADH + H+ (R01513, EC 1.1.1.95). Catalysed by D-3-phosphoglycerate dehydrogenase / 2-oxoglutarate reductase: ACZ75_20140.
2) 3-Phosphonooxypyruvate => O-Phospho-L-serine. O-Phospho-L-serine + 2-Oxoglutarate <=> 3-Phosphonooxypyruvate + L-Glutamate (R04173, EC 2.6.1.52). Catalysed by phosphoserine aminotransferase: ACZ75_12095.
3) O-Phospho-L-serine => L-Serine. O-Phospho-L-serine + H2O <=> L-Serine + Orthophosphate (R00582, EC 3.1.3.3). Catalysed by phosphoserine phosphatase: ACZ75_07405.

[Cysteine biosynthesis, serine => cysteine (module M00021, complete in this genome)]
1) L-Serine => O-Acetyl-L-serine. L-Serine + Acetyl-CoA <=> O-Acetyl-L-serine + CoA (R00586, EC 2.3.1.30). Catalysed by serine O-acetyltransferase: ACZ75_02705, ACZ75_09020.
2) O-Acetyl-L-serine + Hydrogen sulfide => L-Cysteine. O-Acetyl-L-serine + Hydrogen sulfide <=> L-Cysteine + Acetate (R00897, EC 2.5.1.47). Catalysed by cysteine synthase: ACZ75_22170.

[Phosphate acetyltransferase-acetate kinase pathway, acetyl-CoA => acetate (module M00579, complete in this genome)]
1) Acetyl-CoA <=> Acetyl phosphate. Acetyl-CoA + Orthophosphate <=> CoA + Acetyl phosphate (R00230, EC 2.3.1.8). Catalysed by phosphate acetyltransferase: ACZ75_13035.
2) Acetyl phosphate <=> Acetate. ATP + Acetate <=> ADP + Acetyl phosphate (R00315, EC 2.7.2.1). Catalysed by acetate kinase: ACZ75_13030.

[Reductive pentose phosphate cycle (Calvin cycle) (module M00165, partly present)]
1) CO2 + D-Ribulose 1,5-bisphosphate => 3-Phospho-D-glycerate. Reaction R00024. No gene is listed for this step.
2) 3-Phospho-D-glycerate <=> 3-Phospho-D-glyceroyl phosphate. Reaction R01512 (ACZ75_22080), as in step 7 of module M00001.
3) 3-Phospho-D-glyceroyl phosphate <=> D-Glyceraldehyde 3-phosphate. Reaction R01061 (gapA), as in step 6 of module M00001.
4) D-Glyceraldehyde 3-phosphate <=> Glycerone phosphate. Reaction R01015 (ACZ75_00595), as in step 5 of module M00001.
5) D-Glyceraldehyde 3-phosphate + Glycerone phosphate <=> D-Fructose 1,6-bisphosphate. Reaction R01068 (ACZ75_22090), as in step 4 of module M00001.
6) D-Fructose 1,6-bisphosphate => D-Fructose 6-phosphate. D-Fructose 1,6-bisphosphate + H2O <=> D-Fructose 6-phosphate + Orthophosphate (R00762, EC 3.1.3.11). Catalysed by fructose-1,6-bisphosphatase I: ACZ75_23970.
7) D-Fructose 6-phosphate + D-Glyceraldehyde 3-phosphate <=> D-Erythrose 4-phosphate + D-Xylulose 5-phosphate. Reaction R01067 (ACZ75_13230), as in step 1 of module M00007.
8) D-Erythrose 4-phosphate + Glycerone phosphate => Sedoheptulose 1,7-bisphosphate. Sedoheptulose 1,7-bisphosphate <=> Glycerone phosphate + D-Erythrose 4-phosphate (R01829, EC 4.1.2.13). Catalysed by fructose-bisphosphate aldolase, class II: ACZ75_22090.
9) From the product of step 7: D-Erythrose 4-phosphate + D-Fructose 6-phosphate <=> Sedoheptulose 7-phosphate + D-Glyceraldehyde 3-phosphate. Reaction R08575 (ACZ75_25420), as in step 2 of module M00007.
10) From the product of step 8: Sedoheptulose 1,7-bisphosphate => Sedoheptulose 7-phosphate. Reaction R01845. No gene is listed for this step.
11) Sedoheptulose 7-phosphate + D-Glyceraldehyde 3-phosphate <=> D-Ribose 5-phosphate + D-Xylulose 5-phosphate. Reaction R01641 (ACZ75_13230), as in step 3 of module M00007.
12) D-Ribose 5-phosphate <=> D-Ribulose 5-phosphate. Reaction R01056 (ACZ75_25500), as in step 5 of module M00007.
13) From the product of step 11: D-Xylulose 5-phosphate <=> D-Ribulose 5-phosphate. Reaction R01529 (ACZ75_15400), as in step 4 of module M00007.
14) D-Ribulose 5-phosphate => D-Ribulose 1,5-bisphosphate. Reaction R01523. No gene is listed for this step.

[Pentose phosphate pathway (Pentose phosphate cycle) (module M00004, partly present)]
1) beta-D-Glucose 6-phosphate => D-Glucono-1,5-lactone 6-phosphate. beta-D-Glucose 6-phosphate + NADP+ <=> D-Glucono-1,5-lactone 6-phosphate + NADPH + H+ (R02736, EC 1.1.1.363, 1.1.1.49). Catalysed by glucose-6-phosphate 1-dehydrogenase: ACZ75_25455. Alternatively: beta-D-Glucose 6-phosphate + NAD+ <=> D-Glucono-1,5-lactone 6-phosphate + NADH + H+ (R10907, EC 1.1.1.363). Catalysed by glucose-6-phosphate 1-dehydrogenase: ACZ75_25455.
2) D-Glucono-1,5-lactone 6-phosphate => 6-Phospho-D-gluconate. Reaction R02035. No gene is listed for this step.
3) 6-Phospho-D-gluconate => D-Ribulose 5-phosphate. Reaction R01528 or R10221. No gene is listed for this step.
4) D-Ribulose 5-phosphate <=> D-Xylulose 5-phosphate. Reaction R01529 (ACZ75_15400), as in step 4 of module M00007.
5) From the product of step 3: D-Ribulose 5-phosphate <=> D-Ribose 5-phosphate. Reaction R01056 (ACZ75_25500), as in step 5 of module M00007.
6) D-Ribose 5-phosphate + D-Xylulose 5-phosphate <=> Sedoheptulose 7-phosphate + D-Glyceraldehyde 3-phosphate. Reaction R01641 (ACZ75_13230), as in step 3 of module M00007.
7) Sedoheptulose 7-phosphate + D-Glyceraldehyde 3-phosphate <=> D-Erythrose 4-phosphate + D-Fructose 6-phosphate. Reaction R08575 (ACZ75_25420), as in step 2 of module M00007.
8) D-Erythrose 4-phosphate + D-Xylulose 5-phosphate <=> D-Fructose 6-phosphate + D-Glyceraldehyde 3-phosphate. Reaction R01067 (ACZ75_13230), as in step 1 of module M00007.
9) D-Fructose 6-phosphate <=> alpha-D-Glucose 6-phosphate. Reaction R13199 (ACZ75_25465), as in step 2 of module M00001.
10) alpha-D-Glucose 6-phosphate <=> beta-D-Glucose 6-phosphate (R02739, EC 5.3.1.9). Catalysed by glucose-6-phosphate isomerase: ACZ75_25465.

[Formaldehyde assimilation, serine pathway (module M00346, partly present)]
1) Glycine => L-Serine. 5,10-Methylenetetrahydrofolate + Glycine + H2O <=> Tetrahydrofolate + L-Serine (R00945, EC 2.1.2.1). Catalysed by glycine hydroxymethyltransferase: glyA (ACZ75_10665).
2) L-Serine => Hydroxypyruvate. Reaction R00588. No gene is listed for this step.
3) Hydroxypyruvate => D-Glycerate. D-Glycerate + NAD+ <=> Hydroxypyruvate + NADH + H+ (R01388, EC 1.1.1.29). Catalysed by glycerate dehydrogenase: ACZ75_08360.
4) D-Glycerate => 2-Phospho-D-glycerate. D-Glycerate + ATP <=> 2-Phospho-D-glycerate + ADP (R08572, EC 2.7.1.165). Catalysed by glycerate 2-kinase: ACZ75_08955, ACZ75_20075.
5) 2-Phospho-D-glycerate <=> Phosphoenolpyruvate. Reaction R00658 (eno), as in step 9 of module M00001.
6) Phosphoenolpyruvate => Oxaloacetate. Orthophosphate + Oxaloacetate <=> H2O + Phosphoenolpyruvate + CO2 (R00345, EC 4.1.1.31). Catalysed by phosphoenolpyruvate carboxylase: ACZ75_09815.
7) Oxaloacetate <=> (S)-Malate. Reaction R00342 (ACZ75_26580), as in step 10 of module M00009.
8) (S)-Malate => L-Malyl-CoA. Reaction R01256. No gene is listed for this step.
9) L-Malyl-CoA <=> Glyoxylate. Reaction R00473. No gene is listed for this step.
10) Glyoxylate => Glycine. Reaction R00588. No gene is listed for this step.

[Entner-Doudoroff pathway, glucose-6P => glyceraldehyde-3P + pyruvate (module M00008, partly present)]
1) beta-D-Glucose 6-phosphate => D-Glucono-1,5-lactone 6-phosphate. Reaction R02736 (ACZ75_25455), as in step 1 of module M00004.
2) D-Glucono-1,5-lactone 6-phosphate => 6-Phospho-D-gluconate. Reaction R02035. No gene is listed for this step.
3) 6-Phospho-D-gluconate => 2-Dehydro-3-deoxy-6-phospho-D-gluconate. 6-Phospho-D-gluconate <=> 2-Dehydro-3-deoxy-6-phospho-D-gluconate + H2O (R02036, EC 4.2.1.12). Catalysed by phosphogluconate dehydratase: ACZ75_25470.
4) 2-Dehydro-3-deoxy-6-phospho-D-gluconate <=> D-Glyceraldehyde 3-phosphate + Pyruvate (R05605, EC 4.1.2.14). Catalysed by 2-dehydro-3-deoxyphosphogluconate aldolase / (4S)-4-hydroxy-2-oxoglutarate aldolase: ACZ75_18440, ACZ75_25475.

[Further reactions]
  Acetyl-CoA => Malonyl-CoA. ATP + Acetyl-CoA + HCO3- <=> ADP + Orthophosphate + Malonyl-CoA (R00742, EC 6.4.1.2). Catalysed by acetyl-CoA carboxylase, biotin carboxylase subunit: ACZ75_22985; acetyl-CoA carboxylase carboxyl transferase subunit alpha: ACZ75_05365, ACZ75_08825; acetyl-CoA carboxylase carboxyl transferase subunit beta: ACZ75_26050; acetyl-CoA carboxylase biotin carboxyl carrier protein: ACZ75_22990.
  (S)-3-Hydroxybutanoyl-CoA <=> Acetoacetyl-CoA. (S)-3-Hydroxybutanoyl-CoA + NAD+ <=> Acetoacetyl-CoA + NADH + H+ (R01975, EC 1.1.1.35). Catalysed by 3-hydroxyacyl-CoA dehydrogenase: ACZ75_05995, ACZ75_16110.
  Acetoacetyl-CoA <=> Acetyl-CoA. 2 Acetyl-CoA <=> CoA + Acetoacetyl-CoA (R00238, EC 2.3.1.9). Catalysed by acetyl-CoA C-acetyltransferase: ACZ75_04985, ACZ75_05445, ACZ75_18495, ACZ75_19700.
  Pyruvate => Phosphoenolpyruvate. ATP + Pyruvate + H2O <=> AMP + Phosphoenolpyruvate + Orthophosphate (R00199, EC 2.7.9.2). Catalysed by pyruvate, water dikinase: ACZ75_03700.
  Acetoacetyl-CoA <=> (R)-3-Hydroxybutanoyl-CoA. (R)-3-Hydroxybutanoyl-CoA + NADP+ <=> Acetoacetyl-CoA + NADPH + H+ (R01977, EC 1.1.1.36). Catalysed by acetoacetyl-CoA reductase: ACZ75_10115, ACZ75_18490.
  Hydrogen peroxide => Oxygen. 2 Hydrogen peroxide <=> Oxygen + 2 H2O (R00009, EC 1.11.1.6). Catalysed by catalase: ACZ75_15520, ACZ75_15685, ACZ75_26540.
  Acetate => Acetyl-CoA. ATP + Acetate + CoA <=> AMP + Diphosphate + Acetyl-CoA (R00235, EC 6.2.1.1). Catalysed by acetyl-CoA synthetase: ACZ75_12925.
  10-Formyltetrahydrofolate => 5,10-Methenyltetrahydrofolate. 5,10-Methenyltetrahydrofolate + H2O <=> 10-Formyltetrahydrofolate + H+ (R01655, EC 3.5.4.9). Catalysed by methylenetetrahydrofolate dehydrogenase (NADP+) / methenyltetrahydrofolate cyclohydrolase: ACZ75_24500.
  5,10-Methenyltetrahydrofolate => 5,10-Methylenetetrahydrofolate. 5,10-Methylenetetrahydrofolate + NADP+ <=> 5,10-Methenyltetrahydrofolate + NADPH (R01220, EC 1.5.1.5). Catalysed by methylenetetrahydrofolate dehydrogenase (NADP+) / methenyltetrahydrofolate cyclohydrolase: ACZ75_24500.
  5,10-Methylenetetrahydrofolate => 5-Methyltetrahydrofolate. 5-Methyltetrahydrofolate + NAD+ <=> 5,10-Methylenetetrahydrofolate + NADH + H+ (R07168, EC 1.5.1.54). Catalysed by methylenetetrahydrofolate reductase (NADH): ACZ75_17395.
  Propanoyl-CoA => Propenoyl-CoA. Electron-transferring flavoprotein + Propanoyl-CoA <=> Reduced electron-transferring flavoprotein + Propenoyl-CoA (R04432, EC 1.3.8.1). Catalysed by butyryl-CoA dehydrogenase: ACZ75_19690.
  3-Oxopropanoate => Acetyl-CoA. 3-Oxopropanoate + CoA + NAD+ <=> Acetyl-CoA + CO2 + NADH + H+ (R00705, EC 1.2.1.18, 1.2.1.27). Catalysed by malonate-semialdehyde dehydrogenase (acetylating) / methylmalonate-semialdehyde dehydrogenase: ACZ75_07710, ACZ75_13655.
  3-Oxopropanoate => Acetyl-CoA. 3-Oxopropanoate + CoA + NADP+ <=> Acetyl-CoA + CO2 + NADPH + H+ (R00706, EC 1.2.1.18). Catalysed by malonate-semialdehyde dehydrogenase (acetylating) / methylmalonate-semialdehyde dehydrogenase: ACZ75_07710, ACZ75_13655.
  (S)-Malate <=> Pyruvate + CO2. (S)-Malate + NADP+ <=> Pyruvate + CO2 + NADPH + H+ (R00216, EC 1.1.1.40). Catalysed by malate dehydrogenase (oxaloacetate-decarboxylating)(NADP+): ACZ75_22235.
  D-Ribose 5-phosphate <=> 5-Phospho-alpha-D-ribose 1-diphosphate. ATP + D-Ribose 5-phosphate <=> AMP + 5-Phospho-alpha-D-ribose 1-diphosphate (R01049, EC 2.7.6.1). Catalysed by ribose-phosphate pyrophosphokinase: ACZ75_16370.
  2-Oxoglutarate <=> L-Glutamate. L-Glutamate + NADP+ + H2O <=> 2-Oxoglutarate + Ammonia + NADPH + H+ (R00248, EC 1.4.1.3). Catalysed by glutamate dehydrogenase (NAD(P)+): ACZ75_09455.
  Pyruvate => Acetyl-CoA. Pyruvate + CoA + NAD+ <=> Acetyl-CoA + CO2 + NADH + H+ (R00209, EC 1.2.1.104). Catalysed by pyruvate dehydrogenase E1 component: aceE (ACZ75_24515); dihydrolipoyl dehydrogenase: ACZ75_03990, ACZ75_19950, ACZ75_24525, ACZ75_26660; pyruvate dehydrogenase E2 component (dihydrolipoyllysine-residue acetyltransferase): ACZ75_24520.
  Butanoyl-CoA => Crotonoyl-CoA. Butanoyl-CoA + FAD <=> FADH2 + Crotonoyl-CoA (R01175, EC 1.3.8.1). Catalysed by butyryl-CoA dehydrogenase: ACZ75_19690.
  (S)-3-Hydroxybutanoyl-CoA <=> Acetoacetyl-CoA. (S)-3-Hydroxybutanoyl-CoA + NADP+ <=> Acetoacetyl-CoA + NADPH + H+ (R01976, EC 1.1.1.157). Catalysed by 3-hydroxybutyryl-CoA dehydrogenase: ACZ75_04795, ACZ75_22650.
  2-Oxoglutarate => Succinyl-CoA. 2-Oxoglutarate + CoA + NAD+ <=> Succinyl-CoA + CO2 + NADH + H+ (R08549, EC 1.2.1.105). Catalysed by 2-oxoglutarate dehydrogenase E1 component: sucA; dihydrolipoyl dehydrogenase: ACZ75_03990, ACZ75_19950, ACZ75_24525, ACZ75_26660; 2-oxoglutarate dehydrogenase E2 component (dihydrolipoamide succinyltransferase): ACZ75_26650.
  alpha-D-Glucose 6-phosphate <=> beta-D-Fructose 6-phosphate (R02740, EC 5.3.1.9). Catalysed by glucose-6-phosphate isomerase: ACZ75_25465.
  L-Serine => Ammonia + Pyruvate. L-Serine <=> Pyruvate + Ammonia (R00220, EC 4.3.1.17, 4.3.1.19). Catalysed by L-serine dehydratase: ACZ75_06210; threonine dehydratase: ACZ75_01165, ACZ75_16215.
  Formaldehyde => Formate. S-Formylglutathione + H2O <=> Formate + Glutathione (R00527, EC 3.1.2.12). Catalysed by S-formylglutathione hydrolase: ACZ75_02590.
  Formaldehyde => Formate. S-(Hydroxymethyl)glutathione + NAD+ <=> S-Formylglutathione + NADH + H+ (R06983, EC 1.1.1.284). Catalysed by S-(hydroxymethyl)glutathione dehydrogenase / alcohol dehydrogenase: ACZ75_14625.
  Links beta-D-Glucose and D-Glucono-1,5-lactone. beta-D-Glucose + NAD+ <=> D-Glucono-1,5-lactone + NADH + H+ (R01520, EC 1.1.1.47). Catalysed by glucose 1-dehydrogenase: ACZ75_13520.
  Links beta-D-Glucose and D-Glucono-1,5-lactone. beta-D-Glucose + NADP+ <=> D-Glucono-1,5-lactone + NADPH + H+ (R01521, EC 1.1.1.47). Catalysed by glucose 1-dehydrogenase: ACZ75_13520.

[Modules complete in this genome]
  Serine biosynthesis, glycerate-3P => serine (M00020)
  Cysteine biosynthesis, serine => cysteine (M00021)
  Citrate cycle, first carbon oxidation, oxaloacetate => 2-oxoglutarate (M00010)
  Citrate cycle, second carbon oxidation, 2-oxoglutarate => oxaloacetate (M00011)
  Glyoxylate cycle (M00012)
  Glycolysis, core module involving three-carbon compounds (M00002)
  PRPP biosynthesis, ribose-5P => PRPP (M00005)
  Glycolysis (Embden-Meyerhof pathway), glucose => pyruvate (M00001)
  Pentose phosphate pathway, non-oxidative phase, fructose-6P => ribose-5P (M00007)
  Citrate cycle (TCA cycle, Krebs cycle) (M00009)
  Glycine cleavage system (M00621)
  Phosphate acetyltransferase-acetate kinase pathway, acetyl-CoA => acetate (M00579)
  CAM (Crassulacean acid metabolism), dark (M00168)
  Pyruvate oxidation, pyruvate => acetyl-CoA (M00307)
  Methylcitrate cycle (M00982)
